Vitamin B6 metabolism in Homo sapiens
Subsystem of Generic genome-scale metabolic model of Homo sapiens (QuantitativeBiology/ai-hackathon-humangem), a genome-scale metabolic model of Homo sapiens. It holds 11 reactions and 7 genes.

1. pyridoxal-5'-phosphate phosphohydrolase, EC 3.1.3.74
   H2O + pyridoxal-phosphate => Pi + pyridoxal  (cytosol)
   Genes: SH3BP1 or PHOSPHO2 or KLHL23 or PDXP
   Evidence: PMID 1322411, 14522954

2. ATP:pyridoxal 5'-phosphotransferase, EC 2.7.1.35
   ATP + pyridoxal => ADP + H+ + pyridoxal-phosphate  (cytosol)
   Genes: PDXK
   Evidence: PMID 6088736

3. pyridoxine:oxygen oxidoreductase (deaminating), EC 1.1.3.12, 1.4.3.5
   H2O2 + pyridoxal <=> O2 + pyridoxine  (cytosol)
   Genes: PNPO
   Evidence: PMID 6088736, 9601034

4. ATP:pyridoxine 5'-phosphotransferase, EC 2.7.1.35
   ATP + pyridoxine => ADP + H+ + pyridoxine-phosphate  (cytosol)
   Genes: PDXK
   Evidence: PMID 6088736

5. pyridoxine 5'-phosphate:oxygen oxidoreductase, EC 1.4.3.5
   O2 + pyridoxine-phosphate => H2O2 + pyridoxal-phosphate  (cytosol)
   Genes: PNPO
   Evidence: PMID 6088736, 9601034

6. pyridoxine-5'-phosphate phosphohydrolase, EC 3.1.3.74
   H2O + pyridoxine-phosphate => Pi + pyridoxine  (cytosol)
   Genes: PHOSPHO2 or PDXP

7. pyridoxal:oxygen 4-oxidoreductase, EC 1.2.3.1
   H2O + O2 + pyridoxal => 4-pyridoxate + H2O2  (cytosol)
   Genes: AOX1

8. ATP:pyridoxal 5'-phosphotransferase, EC 2.7.1.35
   ATP + pyridoxamine => ADP + H+ + pyridoxamine-phosphate  (cytosol)
   Genes: PDXK
   Evidence: PMID 6088736

9. pyridoxamine-5'-phosphate:oxygen oxidoreductase (deaminating), EC 1.4.3.5
   H2O + O2 + pyridoxamine-phosphate => H+ + H2O2 + NH3 + pyridoxal-phosphate  (cytosol)
   Genes: PNPO
   Evidence: PMID 6088736, 9601034

10. pyridoxamine-5'-phosphate phosphohydrolase, EC 3.1.3.74
   H2O + pyridoxamine-phosphate => Pi + pyridoxamine  (cytosol)
   Genes: PHOSPHO2 or PDXP

11. pyridoxamine:oxygen oxidoreductase (deaminating), EC 1.4.3.5
   H2O + O2 + pyridoxamine => H+ + H2O2 + NH3 + pyridoxal  (cytosol)
   Genes: PNPO
   Evidence: PMID 6088736, 9601034

Genes: SH3BP1, PHOSPHO2, KLHL23, PDXP, PDXK, PNPO, AOX1